Cyanoamino acid metabolism in Bifidobacterium animalis subsp. lactis (strain V9)
Subsystem of Path2Models BMID000000140415, a genome-scale metabolic model of Bifidobacterium animalis subsp. lactis (strain V9). It holds 5 reactions and 2 genes.
The model assigns no subsystems; reactions are grouped by the KEGG pathway of their KEGG reaction, so a group may be only a fragment of its pathway. Arrows are two-way because the pipeline did not curate directions.

1. RXN-5341.c (MNXR22682_i), EC 3.2.1.21
   H2O + linamarin <=> beta-D-glucose + 2-hydroxy-2-methylpropanenitrile  (intracellular)
   Genes: BalV_0047 or BalV_1499

2. RXN-9674.c (MNXR23958_i), EC 3.2.1.21
   beta-D-glucose + (2R)-2-hydroxy-2-methylbutanenitrile <=> lotaustralin + H2O  (intracellular)
   Genes: BalV_0047 or BalV_1499

3. RXN-9588.c (MNXR12066_i), EC 3.2.1.-, 3.2.1.21
   H2O + dhurrin <=> beta-D-glucose + (S)-4-hydroxymandelonitrile  (intracellular)
   Genes: BalV_0047 or BalV_1499

4. amygdalin beta-glucosidase (MNXR8496_i), EC 3.2.1.117, 3.2.1.21
   H2O + (R)-amygdalin <=> (R)-prunasin + D-glucopyranose  (intracellular)
   Genes: BalV_0047 or BalV_1499

5. (R)-Prunasin beta-D-glucohydrolase (MNXR8497_i), EC 3.2.1.118, 3.2.1.21
   H2O + (R)-prunasin <=> mandelonitrile + D-glucopyranose  (intracellular)
   Genes: BalV_0047 or BalV_1499

Genes: BalV_0047, BalV_1499